One subsystem of 698954.3 (emmamglass/Gardnerella_Pangenome), a genome-scale metabolic model of Gardnerella vaginalis 6420B: 70 reactions and 66 genes.
The model file names no subsystems; reactions are grouped by the subsystem or pathway that their identifiers have in BiGG, VMH, KEGG or MetaCyc, so a group may be only a fragment of its pathway.
Gene identifiers with a prefix, such as gva:HMPREF0424_1271, appear to be sequence matches in KEGG and can belong to other species.

reaction | equation | compartment | EC | gene rule | PMID
Deoxyadenosine 5'-Triphosphate:Dna Deoxynucleotidyltransferase (Dna-Directed) | PPi → dATP | cytosol | 2.7.7.7 | gva:HMPREF0424_1271 or gva:HMPREF0424_0126 or gva:HMPREF0424_0617 or gva:HMPREF0424_1114 or sti:Sthe_0940 or hho:HydHO_0530 or sphd:HY78_02190 or gva:HMPREF0424_0044 or gva:HMPREF0424_0468 or gva:HMPREF0424_0941 | -
dATP:pyruvate 2-O-phosphotransferase | dADP + Phosphoenolpyruvate + H+ ⇌ Pyruvate + dATP | cytosol | 2.7.1.40 | gva:HMPREF0424_0607 | -
GTP:pyruvate 2-O-phosphotransferase | GDP + Phosphoenolpyruvate + H+ ⇌ Pyruvate + GTP | cytosol | 2.7.1.40 | gva:HMPREF0424_0607 | -
dATP:pyruvate O2-phosphotransferase | dGDP + Phosphoenolpyruvate + H+ ⇌ Pyruvate + dGTP | cytosol | 2.7.1.40 | gva:HMPREF0424_0607 | -
dGTP triphosphohydrolase | dGTP + H2O ⇌ Deoxyguanosine + Triphosphate + H+ | cytosol | 3.1.5.1 | gva:HMPREF0424_1051 | -
2'-Deoxyguanosine 5'-triphosphate diphosphohydrolase | H2O + dGTP → dGMP + PPi + 2 H+ | cytosol | 3.6.1.-, 3.6.1.19 | gva:HMPREF0424_0340 or cst:CLOST_0588 | -
Dgmp Phosphotransferase | ATP + H+ + dGMP ⇌ ADP + dGDP | cytosol | 2.7.4.12, 2.7.4.8 | gva:HMPREF0424_0915 | -
2'-Deoxyguanosine 5'-diphosphate:oxidized-thioredoxin | GDP + trdrd ⇌ H2O + dGDP + trdox | cytosol | 1.17.4.1 | gva:HMPREF0424_0177 or kcr:Kcr_0134 or gvg:HMPREF0421_21333 | -
2'-Deoxyadenosine 5'-diphosphate:oxidized-thioredoxin | ADP + trdrd ⇌ H2O + dADP + trdox | cytosol | 1.17.4.1 | gva:HMPREF0424_0177 or kcr:Kcr_0134 or gvg:HMPREF0421_21333 | -
Atp:Damp Phosphotransferase | ATP + H+ + dAMP ⇌ ADP + dADP | cytosol | 2.7.4.11, 2.7.4.3 | gva:HMPREF0424_0272 | -
2'-Deoxyguanosine 5'-monophosphate phosphohydrolase | H2O + dGMP → Phosphate + Deoxyguanosine | cytosol | 3.1.3.5 | bana:BARAN1_0251 | -
Deoxyguanosine 5'-Triphosphate:Dna Deoxynucleotidyltransferase (Dna-Directed) | PPi → dGTP | cytosol | 2.7.7.7 | gva:HMPREF0424_1271 or gva:HMPREF0424_0126 or gva:HMPREF0424_0617 or gva:HMPREF0424_1114 or sti:Sthe_0940 or hho:HydHO_0530 or sphd:HY78_02190 or gva:HMPREF0424_0044 or gva:HMPREF0424_0468 or gva:HMPREF0424_0941 | -
Adenylate Cyclase, Nucleus | ATP → cAMP + PPi + H+ | cytosol | 4.6.1.1 | aba:Acid345_2395 or arp:NIES39_A07050 or lfs:HFV01_24045 or ter:Tery_3412 | -
Guanylate Cyclase, Nucleus | GTP → cGMP + PPi + H+ | cytosol | 4.6.1.1, 4.6.1.2 | aba:Acid345_2395 or arp:NIES39_A07050 or lfs:HFV01_24045 or ter:Tery_3412 | -
Sulfate Adenylyltransferase | APS + PPi → Sulfate + ATP | cytosol | 2.7.7.4 | azt:TSH58p_03810 or rpe:RPE_1761 or gak:X907_0578 or abq:ABAZ39_06030 | -
Adenylylsulfate Kinase | ATP + APS ⇌ 3-phosphoadenylylsulfate + ADP + H+ | cytosol | 2.7.1.25 | azt:TSH58p_03810 or rpe:RPE_1761 or gak:X907_0578 or abq:ABAZ39_06030 | -
2'-Deoxyinosine-5'-triphosphate pyrophosphohydrolase | dITP + H2O → dIMP + PPi + 2 H+ | cytosol | 3.6.1.-, 3.6.1.19 | gva:HMPREF0424_0340 or cst:CLOST_0588 | -
GTP diphosphohydrolase (diphosphate-forming) | H2O + GTP → GMP + PPi + 2 H+ | cytosol | 3.6.1.19, 3.6.1.8 | gva:HMPREF0424_0340 or cst:CLOST_0588 | -
Guanylate Kinase | ATP + H+ + GMP ⇌ ADP + GDP | cytosol | 2.7.4.8 | gva:HMPREF0424_0915 | -
5'-AMP nucleotidase | H2O + GMP ⇌ Guanosine + Phosphate | cytosol | 3.1.3.5 | bana:BARAN1_0251 | -
Guanosine ribohydrolase | H2O + Guanosine ⇌ Guanine + beta-D-Ribofuranose | cytosol | 3.2.2.1 | gvg:HMPREF0421_21146 | -
Diphosphate 5-Phospho-Alpha-D-Ribosyltransferase | Guanine + PRPP → PPi + H+ + GMP | cytosol | 2.4.2.22, 2.4.2.7, 2.4.2.8 | gva:HMPREF0424_1133 or gva:HMPREF0424_0834 or gva:HMPREF0424_0364 or syf:Synpcc7942_2454 | -
Guanine Deaminase | H2O + H+ + Guanine → NH3 + XAN | cytosol | 3.5.4.3 | rru:Rru_A0650 | -
Xmp:Pyrophosphate Phosphoribosyltransferase | XAN + PRPP → PPi + H+ + XMP | cytosol | 2.4.2.22, 2.4.2.8 | gva:HMPREF0424_1133 or gva:HMPREF0424_0364 | -
Gmp Synthetase | ATP + NH3 + XMP → PPi + AMP + 3 H+ + GMP | cytosol | 6.3.4.1, 6.3.5.2 | gva:HMPREF0424_0626 | -
GMP synthase | H2O + ATP + L-Glutamine + XMP → PPi + AMP + L-Glutamate + 3 H+ + GMP | cytosol | 6.3.5.2 | gva:HMPREF0424_0626 | -
IMP dehydrogenase | H2O + NAD + IMP ⇌ NADH + H+ + XMP | cytosol | 1.1.1.205 | gva:HMPREF0424_1082 or gva:HMPREF0424_0814 | -
Xanthosine 5'-Phosphate Phosphohydrolase | H2O + XMP → Xanthosine + Phosphate | cytosol | 3.1.3.5 | bana:BARAN1_0251 | -
RXN0-363 | H2O + Xanthosine ⇌ D-Ribose + XAN | cytosol | 3.2.2.1, 3.2.2.8 | gvg:HMPREF0421_21146 | -
Inosinase | H2O + Inosine ⇌ HYXN + beta-D-Ribofuranose | cytosol | 3.2.2.1, 3.2.2.2 | gvg:HMPREF0421_21146 | -
Hypoxanthine Phosphoribosyltransferase | HYXN + PRPP → PPi + H+ + IMP | cytosol | 2.4.2.8 | gva:HMPREF0424_1133 | -
ADENYLOSUCCINATE-SYNTHASE-RXN | GTP + L-Aspartate + IMP → Phosphate + GDP + 2 H+ + Adenylosuccinate | cytosol | 6.3.4.4 | gva:HMPREF0424_0115 | -
6-N-(1,2-dicarboxyethyl)AMP AMP-lyase | Adenylosuccinate ⇌ AMP + Fumarate | cytosol | 4.3.2.2 | gva:HMPREF0424_0707 | -
6-N-(1,2-Dicarboxyethyl)Amp Amp-Lyase | SAICAR ⇌ AICAR + Fumarate | cytosol | 4.3.2.2 | gva:HMPREF0424_0707 | -
10-Formyltetrahydrofolate:5'-phosphoribosyl-5-amino-4- | 10-Formyltetrahydrofolate + AICAR ⇌ FAICAR + Tetrahydrofolate | cytosol | 2.1.2.3 | gva:HMPREF0424_0832 | -
Phosphoribosylglycinamide Formyltransferase | 10-Formyltetrahydrofolate + GAR ⇌ H+ + Tetrahydrofolate + N-Formyl-GAR | cytosol | 2.1.2.2 | gva:HMPREF0424_1029 | -
Phosphoribosylformylglycinamidine Synthase | ATP + L-Glutamine + N-Formyl-GAR + H2O → ADP + Phosphate + L-Glutamate + 5'-Phosphoribosylformylglycinamidine + H+ | cytosol | 6.3.5.3 | gva:HMPREF0424_1031 | -
Phosphoribosylformylglycinamidine Cyclo-Ligase | ATP + 5'-Phosphoribosylformylglycinamidine ⇌ AIR + ADP + Phosphate + H+ | cytosol | 6.3.3.1 | erm:EYR00_11420 or gva:HMPREF0424_1033 | -
5-Amino-1-(5-Phospho-D-Ribosyl)Imidazole:Carbon-Dioxide Ligase (Adp-Forming) | ATP + H2CO3 + AIR → 5-phosphoribosyl-5-carboxyaminoimidazole + ADP + Phosphate + 2 H+ | cytosol | 6.3.4.18 | gva:HMPREF0424_1039 | -
IMP 1,2-hydrolase (decyclizing) | FAICAR → H2O + IMP | cytosol | 2.1.2.3, 3.5.4.10 | gva:HMPREF0424_0832 | -
5'-AMP nucleotidase | H2O + IMP ⇌ Inosine + Phosphate | cytosol | 3.1.3.5, 3.1.3.99 | bana:BARAN1_0251 | -
N-Ribosyladenine Ribohydrolase | H2O + Adenosine ⇌ Adenine + beta-D-Ribofuranose | cytosol | 3.2.2.1, 3.2.2.7 | gvg:HMPREF0421_21146 | -
ADENPRIBOSYLTRAN-RXN | Adenine + PRPP → PPi + AMP + H+ | cytosol | 2.4.2.7, 2.4.2.8 | gva:HMPREF0424_1133 or gva:HMPREF0424_0834 or syf:Synpcc7942_2454 | -
Amp Phosphoribohydrolase | H2O + AMP ⇌ alpha-D-Ribose 5-phosphate + Adenine | cytosol | 3.2.2.4 | xpo:XPG1_2741 | -
Inosine 5'-triphosphate pyrophosphohydrolase | ITP + H2O → IMP + PPi + 2 H+ | cytosol | 3.6.1.-, 3.6.1.19, 3.6.1.8 | gva:HMPREF0424_0340 or cst:CLOST_0588 | -
Glutamine Ribosylpyrophosphate 5-Phosphate Amidotransferase | PRPP + H2O + L-Glutamine → 5-Phosphoribosylamine + PPi + L-Glutamate + H+ | cytosol | 2.4.2.14 | gva:HMPREF0424_1032 | -
Phosphoribosylglycinamide Synthetase | ATP + Glycine + 5-Phosphoribosylamine → ADP + Phosphate + H+ + GAR | cytosol | 6.3.4.13 | gva:HMPREF0424_1034 | -
Polyribonucleotide:Phosphate Guanylyltransferase | Phosphate → GDP | cytosol | 2.7.7.8 | gva:HMPREF0424_0213 | -
Polyribonucleotide:Phosphate Adenylyltransferase | Phosphate → ADP | cytosol | 2.7.7.8 | gva:HMPREF0424_0213 | -
3.6.4.9-RXN | H2O + ATP → ADP + Phosphate + H+ | cytosol | 3.6.1.15, 3.6.1.3, 3.6.1.5 | cki:Calkr_2296 or sta:STHERM_c14920 or opr:Ocepr_0567 or cmq:B840_02390 | -
APS:ATP adenylyltransferase | ATP + APS → AppppA + Sulfate + H+ | cytosol | 2.7.7.53 | noy:EXE57_16890 | -
P1,P4-Bis(5'-Adenosyl)-Tetraphosphate Adenylohydrolase | H2O + AppppA ⇌ ATP + AMP + H+ | cytosol | 3.6.1.17, 3.6.1.61 | pas:Pars_2202 | -
ADP:ATP adenylyltransferase | ATP + ADP → Phosphate + H+ + AppppA | cytosol | 2.7.7.53 | noy:EXE57_16890 | -
AMP polynucleotidylexotransferase | PPi → ATP | cytosol | 2.7.7.19, 2.7.7.48, 2.7.7.6 | gva:HMPREF0424_0277 or gva:HMPREF0424_1168 or gva:HMPREF0424_0914 or gva:HMPREF0424_1169 | -
Gtp:Rna Guanylyltransferase (Dna-Directed) | PPi → GTP | cytosol | 2.7.7.48, 2.7.7.6 | gva:HMPREF0424_0277 or gva:HMPREF0424_1168 or gva:HMPREF0424_0914 or gva:HMPREF0424_1169 | -
1-(5'-Phosphoribosyl)-5-Amino-4-Imidazolecarboxamide:Pyrophosphate Phosphoribosyltransferase | 5-Amino-4-imidazolecarboxyamide + PRPP → AICAR + PPi + H+ | cytosol | 2.4.2.7 | gva:HMPREF0424_0834 or syf:Synpcc7942_2454 | -
Gtp Diphosphokinase | ATP + GTP ⇌ Guanosine 5'-triphosphate,3'-diphosphate + AMP + 2 H+ | cytosol | 2.7.6.5 | gva:HMPREF0424_1091 or gva:HMPREF0424_0704 | -
Guanosine-5'-Triphosphate,3'-Diphosphate Pyrophosphatase | H2O + Guanosine 5'-triphosphate,3'-diphosphate → Phosphate + H+ + Guanosine 3',5'-bis(diphosphate) | cytosol | 3.6.1.11, 3.6.1.40 | gva:HMPREF0424_0667 | -
Guanosine-3',5'-bis(diphosphate) 3'-pyrophosphohydrolase | Guanosine 3',5'-bis(diphosphate) + H2O → PPi + GDP | cytosol | 3.1.7.2 | gva:HMPREF0424_0704 | -
Allantoinase | (S)-(+)-allantoin + H2O → H+ + Allantoate | cytosol | 3.5.2.5 | gva:HMPREF0424_0775 | -
Allantoate deiminase | Allantoate + H2O + 2 H+ ⇌ Ureidoglycine + CO2 + NH3 | cytosol | 3.5.3.9 | gva:HMPREF0424_0773 | -
P1,P4-Bis(5'-nucleosyl)-tetraphosphate nucleotidohydrolase | XppppX + H2O → H+ + XMP + XTP | cytosol | 3.6.1.17 | pas:Pars_2202 | -
XTP pyrophosphohydrolase | XTP + H2O → XMP + PPi + 2 H+ | cytosol | 3.6.1.-, 3.6.1.19, 3.6.1.66 | gva:HMPREF0424_0340 or cst:CLOST_0588 | -
Bis(5'-Nucleosyl)-Tetraphosphatase (Asymmetrical) | GppppG + H2O → GTP + H+ + GMP | cytosol | 3.6.1.17 | pas:Pars_2202 | -
5'-Nucleotidase | H2O + AMP → Adenosine + Phosphate | cytosol | 3.1.3.5 | bana:BARAN1_0251 | -
Adenylokinase | ATP + AMP + H+ ⇌ 2 ADP | cytosol | 2.7.4.3 | gva:HMPREF0424_0272 | -
5-carboxyamino-1-(5-phospho-D-ribosyl)imidazole carboxymutase | 5'-Phosphoribosyl-4-carboxy-5-aminoimidazole → H+ + 5-phosphoribosyl-5-carboxyaminoimidazole | cytosol | 5.4.99.18 | gva:HMPREF0424_1038 | -
Phosphoribosylaminoimidazole-Succinocarboxamide Synthetase | ATP + L-Aspartate + 5'-Phosphoribosyl-4-carboxy-5-aminoimidazole → ADP + Phosphate + 2 H+ + SAICAR | cytosol | 6.3.2.6 | gva:HMPREF0424_1030 | -
2'-Deoxyadenosine 5'-monophosphate phosphohydrolase | dAMP + H2O → Deoxyadenosine + Phosphate | cytosol | 3.1.3.5 | bana:BARAN1_0251 | -
ATP:deoxyadenosine 5'-phosphotransferase | ATP + Deoxyadenosine ⇌ ADP + H+ + dAMP | cytosol | 2.7.1.76 | - | -

Subsystem: Purine metabolism